A KEGG organism pathway
Organism: Klebsiella pneumoniae PMK1 (Prokaryotes > Bacteria > Enterobacteria > Klebsiella)
Derived from the reference map by orthology, which does not show that the pathway is active here.

[Reactions]
3-Oxo-OPC8-CoA => OPC6-CoA. OPC6-CoA + Acetyl-CoA <=> CoA + 3-Oxo-OPC8-CoA (R07891, EC 2.3.1.16). Catalysed by acetyl-CoA acyltransferase: fadI (PMK1_00221), fadA (PMK1_01826).
3-Oxo-OPC6-CoA => OPC4-CoA. OPC4-CoA + Acetyl-CoA <=> CoA + 3-Oxo-OPC6-CoA (R07895, EC 2.3.1.16). Catalysed by acetyl-CoA acyltransferase: fadI, fadA.
3-Oxo-OPC4-CoA => (+)-7-Isojasmonic acid CoA. (+)-7-Isojasmonic acid CoA + Acetyl-CoA <=> CoA + 3-Oxo-OPC4-CoA (R07899, EC 2.3.1.16). Catalysed by acetyl-CoA acyltransferase: fadI, fadA.
Phosphatidylcholine => (9Z,12Z,15Z)-Octadecatrienoic acid. Phosphatidylcholine + H2O <=> 1-Acyl-sn-glycero-3-phosphocholine + (9Z,12Z,15Z)-Octadecatrienoic acid (R07859, EC 3.1.1.4). Catalysed by phospholipase A1/A2: pldA (PMK1_01803).
Phosphatidylcholine => (9Z,12Z,15Z)-Octadecatrienoic acid. Phosphatidylcholine + H2O <=> 2-Acyl-sn-glycero-3-phosphocholine + (9Z,12Z,15Z)-Octadecatrienoic acid (R07860, EC 3.1.1.32). Catalysed by phospholipase A1/A2: pldA.

Name of this pathway: alpha-Linolenic acid metabolism - Klebsiella pneumoniae PMK1
KEGG pathway kpx00592
Class: Metabolism > Lipid metabolism
